Oxidative phosphorylation - Calothrix sp. PCC 6303
KEGG pathway calt00190
Organism: Calothrix sp. PCC 6303 (Prokaryotes > Bacteria > Cyanobacteriota > Calothrix)
Derived from the reference map by orthology, which does not show that the pathway is active here.
Class: Metabolism > Energy metabolism

[Reactions]
* Succinate + Quinone => Fumarate + Hydroquinone. Quinone + Succinate <=> Hydroquinone + Fumarate (R02164, EC 1.3.5.1). Catalysed by succinate dehydrogenase flavoprotein subunit: Cal6303_4491; succinate dehydrogenase iron-sulfur subunit: Cal6303_4851; succinate dehydrogenase cytochrome b subunit: Cal6303_4998.
* Ubiquinone + NADH + H+ => Ubiquinol + NAD+. Ubiquinone + NADH + H+ + 4 H+ <=> Ubiquinol + NAD+ + 4 H+ (R11945, EC 7.1.1.2). Catalysed by NAD(P)H-quinone oxidoreductase subunit 1: Cal6303_4632; NAD(P)H-quinone oxidoreductase subunit 2: Cal6303_3783; NAD(P)H-quinone oxidoreductase subunit 3: Cal6303_0832; NAD(P)H-quinone oxidoreductase subunit 4: Cal6303_0697, Cal6303_3014, Cal6303_1775, Cal6303_1876, Cal6303_3839; NAD(P)H-quinone oxidoreductase subunit 4L: Cal6303_4629; NAD(P)H-quinone oxidoreductase subunit 5: Cal6303_0696, Cal6303_3013, Cal6303_1774; NAD(P)H-quinone oxidoreductase subunit 6: Cal6303_4630; NAD(P)H-quinone oxidoreductase subunit H: Cal6303_4306; NAD(P)H-quinone oxidoreductase subunit I: Cal6303_4631; NAD(P)H-quinone oxidoreductase subunit J: Cal6303_0834; NAD(P)H-quinone oxidoreductase subunit K: Cal6303_0103, Cal6303_0833; NAD(P)H-quinone oxidoreductase subunit L: Cal6303_4040; NAD(P)H-quinone oxidoreductase subunit M: Cal6303_1266; NAD(P)H-quinone oxidoreductase subunit N: Cal6303_5391.

[Other genes on the map]
* Cal6303_3390: NADH dehydrogenase (ubiquinone) [K03885; EC 1.6.5.9]
* Cal6303_4204: Protoheme IX farnesyltransferase [K02257; EC 2.5.1.141]
* Cal6303_0062: Cytochrome-c oxidase [K02276; EC 7.1.1.9]
* Cal6303_2878: Cytochrome-c oxidase [K02276; EC 7.1.1.9]
* Cal6303_4200: Cytochrome-c oxidase [K02276; EC 7.1.1.9]
* Cal6303_0061: cytochrome c oxidase subunit I [K02274; EC 7.1.1.9]
* Cal6303_4201: cytochrome c oxidase, subunit I [K02274; EC 7.1.1.9]
* Cal6303_0060: cytochrome c oxidase subunit II [K02275; EC 7.1.1.9]
* Cal6303_2019: cytochrome c oxidase, subunit II [K02275; EC 7.1.1.9]
* Cal6303_4202: cytochrome c oxidase, subunit II [K02275; EC 7.1.1.9]
* Cal6303_4203: cytochrome oxidase assembly [K02259; EC 1.17.99.9]
* Cal6303_2052: cytochrome bd plastoquinol oxidase subunit 1 apoprotein [K00425; EC 7.1.1.7]
* Cal6303_2051: cytochrome bd plastoquinol oxidase subunit 2 apoprotein [K00426; EC 7.1.1.7]
* Cal6303_1581: ATP synthase F1 subcomplex alpha subunit [K02111; EC 7.1.2.2, 7.2.2.1]
* Cal6303_1045: ATP synthase F1 subcomplex beta subunit [K02112; EC 7.1.2.2, 7.2.2.1]
* Cal6303_R0012: ATP synthase F1 subcomplex gamma subunit [K02115]
* Cal6303_1580: ATP synthase F1 subcomplex delta subunit [K02113]
* Cal6303_1044: ATP synthase F1 subcomplex epsilon subunit [K02114]
* Cal6303_1576: ATP synthase subunit a [K02108]
* Cal6303_1578: ATP synthase F0 subcomplex B' subunit [K02109]
* Cal6303_1579: ATP synthase subunit b [K02109]
* Cal6303_1577: ATP synthase F0 subcomplex C subunit [K02110]
* Cal6303_4296: Inorganic pyrophosphatase [K01507; EC 3.6.1.1]
* Cal6303_5091: Polyphosphate kinase [K00937; EC 2.7.4.1]

[Modules complete in this genome]
* NAD(P)H:quinone oxidoreductase, chloroplasts and cyanobacteria (M00145)
* Cytochrome c oxidase, prokaryotes (M00155)
* F-type ATPase, prokaryotes and chloroplasts (M00157)
